Glycine, serine, alanine, and threonine metabolism in Staphylococcus epidermidis NIHLM018
Subsystem of AGORA2 Staphylococcus epidermidis NIHLM018, a genome-scale metabolic model of Staphylococcus epidermidis NIHLM018, version 2.01. It holds 22 reactions and 29 genes.

reaction | equation | compartment | EC | gene rule | PMID
aspartate kinase, irreversible | L-aspartate + ATP => 4-Phospho-L-aspartate + ADP | cytosol | - | 979215.3.2045.peg or 979215.3.440.peg | -
aspartate-semialdehyde dehydrogenase | L-Aspartate 4-semialdehyde + NADP+ + phosphate <=> 4-Phospho-L-aspartate + H+ + NADPH | cytosol | 1.2.1.11 | 979215.3.2046_2.peg | -
choline dehydrogenase | Choline + NAD+ => betaine aldehyde + H+ + NADH | cytosol | 1.1.1.-, 1.1.1.1 | HMPREF9979_RS06545 or (HMPREF9979_RS10740 or WP_001832329.1 or HMPREF9979_RS10160) | -
betaine-aldehyde dehydrogenase | betaine aldehyde + H2O + NAD+ => glycine betaine + 2 H+ + NADH | cytosol | 1.2.1.8 | HMPREF9979_RS06540 | -
betaine-aldehyde dehydrogenase | betaine aldehyde + H2O + NADP+ => glycine betaine + 2 H+ + NADPH | cytosol | 1.2.1.8 | HMPREF9979_RS06540 | -
glycerate dehydrogenase | H+ + 3-hydroxypyruvate + NADH <=> D-glycerate + NAD+ | cytosol | 1.1.1.29 | (HMPREF9979_RS01785 or HMPREF9979_RS07620) or (HMPREF9979_RS07620 or HMPREF9979_RS01785) or (HMPREF9979_RS07620 or HMPREF9979_RS01785) | -
Glycerate dehydrogenase (NADP) | H+ + 3-hydroxypyruvate + NADPH <=> D-glycerate + NADP+ | cytosol | 1.1.1.79, 1.1.1.81 | (HMPREF9979_RS01785 or HMPREF9979_RS07620) or (HMPREF9979_RS01785 or HMPREF9979_RS07620) | -
homoserine dehydrogenase (NADH) | L-homoserine + NAD+ <=> L-Aspartate 4-semialdehyde + H+ + NADH | cytosol | 1.1.1.3 | 979215.3.441.peg | -
homoserine dehydrogenase (NADPH) | L-homoserine + NADP+ <=> L-Aspartate 4-semialdehyde + H+ + NADPH | cytosol | 1.1.1.3 | 979215.3.441.peg | -
homoserine kinase | ATP + L-homoserine => ADP + H+ + O-phosphonato-L-homoserine(2-) | cytosol | 2.7.1.39 | 979215.3.443_6.peg | -
Threonine Synthase | H2O + O-phosphonato-L-homoserine(2-) => phosphate + L-threonine | cytosol | 4.2.3.1 | 979215.3.442.peg | -
Threonine aldolase | L-threonine => Acetaldehyde + Glycine | cytosol | - | 979215.3.839.peg | -
glycine-cleavage complex | Glycine + H+ + Lipoylprotein => S-Aminomethyldihydrolipoylprotein + CO2 | cytosol | 1.4.4.2 | HMPREF9979_RS08905 or HMPREF9979_RS08900 | -
glycine cleavage complex | S-Aminomethyldihydrolipoylprotein + 5,6,7,8-Tetrahydrofolate => Dihydrolipolprotein + 5,10-Methylenetetrahydrofolate + Ammonium | cytosol | 2.1.2.10 | (HMPREF9979_RS08895 and HMPREF9979_RS01900) or (purN [WP_001831672.1] or HMPREF9979_RS01240) | -
glycine-cleavage complex | Dihydrolipolprotein + NAD+ => H+ + Lipoylprotein + NADH | cytosol | 1.8.1.4 | merA [WP_002484563.1] or (unknown gene and HMPREF9979_RS01900) or (HMPREF9979_RS08900 and HMPREF9979_RS08905 and HMPREF9979_RS01900) | -
Glycine Hydroxymethyltransferase, Reversible | L-serine + 5,6,7,8-Tetrahydrofolate <=> Glycine + H2O + 5,10-Methylenetetrahydrofolate | cytosol | 2.1.2.1 | 979215.3.1684.peg | -
L-threonine dehydrogenase | NAD+ + L-threonine => L-2-amino-3-oxobutanoic acid + H+ + NADH | cytosol | 1.1.1.103 | 979215.3.1835.peg | -
L-Threonine Deaminase | L-threonine => 2-Oxobutanoate + Ammonium | cytosol | 4.3.1.19 | 979215.3.1463_3.peg | -
3-Phospho-D-glycerateNAD+ 2-oxidoreductase | 3-Phospho-D-glycerate + NAD+ <=> 3-phosphonatooxypyruvate(3-) + H+ + NADH | cytosol | 1.1.1.95 | 979215.3.1359.peg or 979215.3.630.peg | -
Phosphoserine Transaminase | 3-phosphonatooxypyruvate(3-) + L-glutamate => 2-Oxoglutarate + O-Phospho-L-serine | cytosol | 2.6.1.52 | 979215.3.631_3.peg | -
Phosphoserine Phosphatase (L-Serine) | H2O + O-Phospho-L-serine => phosphate + L-serine | cytosol | 3.1.3.3 | 979215.3.629_4.peg | -
L-Serine hydro-lyase (adding homocysteine) | Hydrogen sulfide + L-serine => L-cysteine + H2O | cytosol | - | HMPREF9979_RS02925 | -

Genes: 979215.3.2046_2.peg, 979215.3.2045.peg, 979215.3.440.peg, HMPREF9979_RS06540, HMPREF9979_RS06545, HMPREF9979_RS10740, WP_001832329.1, HMPREF9979_RS10160, HMPREF9979_RS02925, HMPREF9979_RS08905, HMPREF9979_RS08900, HMPREF9979_RS08895, HMPREF9979_RS01900, purN, HMPREF9979_RS01240, merA, 979215.3.1684.peg, HMPREF9979_RS01785, HMPREF9979_RS07620, 979215.3.441.peg, 979215.3.443_6.peg, 979215.3.1359.peg, 979215.3.630.peg, 979215.3.631_3.peg, 979215.3.629_4.peg, 979215.3.839.peg, 979215.3.1835.peg, 979215.3.1463_3.peg, 979215.3.442.peg